Cardiolipin Biosynthesis CL(a-13:0/i-15:0/i-22:0/i-17:0) (SMP0046520, PW047426)

Organism: Homo sapiens
Category: Disease

Description:
Cardiolipin (CL) is an important component of the inner mitochondrial membrane where it constitutes about 20% of the total lipid composition. It is essential for the optimal function of numerous enzymes that are involved in mitochondrial energy metabolism. (Wikipedia) Cardiolipin biosynthesis occurs mainly in the mitochondria, but there also exists an alternative synthesis route for CDP-diacylglycerol that takes place in the endoplasmic reticulum. This second route may supplement this pathway. All membrane-localized enzymes are coloured dark green in the image. First, dihydroxyacetone phosphate (or glycerone phosphate) from glycolysis is used by the cytosolic enzyme glycerol-3-phosphate dehydrogenase [NAD(+)] to synthesize sn-glycerol 3-phosphate. Second, the mitochondrial outer membrane enzyme glycerol-3-phosphate acyltransferase esterifies an acyl-group to the sn-1 position of sn-glycerol 3-phosphate to form 1-acyl-sn-glycerol 3-phosphate (lysophosphatidic acid or LPA). Third, the enzyme 1-acyl-sn-glycerol-3-phosphate acyltransferase converts LPA into phosphatidic acid (PA or 1,2-diacyl-sn-glycerol 3-phosphate) by esterifying an acyl-group to the sn-2 position of the glycerol backbone. PA is then transferred to the inner mitochondrial membrane to continue cardiolipin synthesis. Fourth, magnesium-dependent phosphatidate cytidylyltransferase catalyzes the conversion of PA into CDP-diacylglycerol. Fifth, CDP-diacylglycerol--glycerol-3-phosphate 3-phosphatidyltransferase synthesizes phosphatidylglycerophosphate (PGP). Sixth, phosphatidylglycerophosphatase and protein-tyrosine phosphatase dephosphorylates PGP to form phosphatidylglycerol (PG). Last, cardiolipin synthase catalyzes the synthesis of cardiolipin by transferring a phosphatidyl group from a second CDP-diacylglycerol to PG. It requires a divalent metal cation cofactor. Newly synthesized cardiolipins undergo remodeling, a process carried out by the enzyme tafazzin. A mutated tafazzin gene disrupts this post-synthetic remodeling and causes Barth syndrome (BTHS), an X-linked human disease (PMID: 16973164). BTHS patients seem to lack acyl specificity and consequently, many potential cardiolipin species can exist (PMID: 16226238).

Proteins:
Phosphatidate cytidylyltransferase 2 (CDS2, O95674); Cardiolipin synthase (CRLS1, Q9UJA2); CDP-diacylglycerol--glycerol-3-phosphate 3-phosphatidyltransferase, mitochondrial (PGS1, Q32NB8); Glycerol-3-phosphate acyltransferase 1, mitochondrial (GPAM, Q9HCL2); Glycerol-3-phosphate dehydrogenase [NAD(+)], cytoplasmic (GPD1, P21695); Phosphatidylglycerophosphatase and protein-tyrosine phosphatase 1 (PTPMT1, Q8WUK0); 1-acyl-sn-glycerol-3-phosphate acyltransferase epsilon (AGPAT5, Q9NUQ2)

Metabolites:
Anteisotridecanoyl-CoA; CDP-DG(a-13:0/i-15:0); CDP-DG(i-22:0/i-17:0); CL(a-13:0/i-15:0/i-22:0/i-17:0); Coenzyme A; Cytidine monophosphate; Cytidine triphosphate; Dihydroxyacetone phosphate; Glycerol 3-phosphate; Hydrogen Ion; Isopentadecanoyl-CoA; LPA(a-13:0/0:0); NAD; NADH; PA(a-13:0/i-15:0); PG(a-13:0/i-15:0); PGP(a-13:0/i-15:0); Phosphate; Pyrophosphate; Water

Steps:
1. NADH + Dihydroxyacetone phosphate + Hydrogen Ion => NAD + Glycerol 3-phosphate; catalyst: Glycerol-3-phosphate dehydrogenase [NAD(+)], cytoplasmic (GPD1)
2. Anteisotridecanoyl-CoA + Glycerol 3-phosphate => Coenzyme A + LPA(a-13:0/0:0); catalyst: Glycerol-3-phosphate acyltransferase 1, mitochondrial (GPAM)
3. Isopentadecanoyl-CoA + LPA(a-13:0/0:0) => Coenzyme A + PA(a-13:0/i-15:0); catalyst: 1-acyl-sn-glycerol-3-phosphate acyltransferase epsilon (AGPAT5)
4. Cytidine triphosphate + PA(a-13:0/i-15:0) => CDP-DG(a-13:0/i-15:0) + Pyrophosphate; catalyst: Phosphatidate cytidylyltransferase 2 (CDS2); EC 2.7.7.41
5. CDP-DG(a-13:0/i-15:0) + Glycerol 3-phosphate => Cytidine monophosphate + PGP(a-13:0/i-15:0); catalyst: CDP-diacylglycerol--glycerol-3-phosphate 3-phosphatidyltransferase, mitochondrial (PGS1); EC 2.7.8.5
6. Water + PGP(a-13:0/i-15:0) => PG(a-13:0/i-15:0) + Phosphate; catalyst: Phosphatidylglycerophosphatase and protein-tyrosine phosphatase 1 (PTPMT1)
7. CDP-DG(i-22:0/i-17:0) + PG(a-13:0/i-15:0) => Cytidine monophosphate + CL(a-13:0/i-15:0/i-22:0/i-17:0); catalyst: Cardiolipin synthase (CRLS1)

Linked pathways:
Glycolysis via Dihydroxyacetone phosphate

References:
PMID 16678169, PMID 21173190, PMID 22409430, PMID 18238778, PMID 16460752, PMID 24549054, PMID 7772607, PMID 14702039, PMID 17974005